Fatty acid biosynthesis - Candidatus Karelsulcia muelleri GWSS
KEGG pathway smg00061
Organism: Candidatus Karelsulcia muelleri GWSS (Prokaryotes > Bacteria > Bacteroidota > Karelsulcia)
Derived from the reference map by orthology, which does not show that the pathway is active here.
Class: Metabolism > Lipid metabolism

Reactions:
  Acetyl-[acyl-carrier protein] + Malonyl-[acyl-carrier protein] => Acetoacetyl-[acp]. Acetyl-[acyl-carrier protein] + Malonyl-[acyl-carrier protein] <=> Acetoacetyl-[acp] + CO2 + Acyl-carrier protein (R04355, EC 2.3.1.179). Catalysed by 3-oxoacyl-[acyl-carrier-protein] synthase II: fabF (SMGWSS_015).
  Butyryl-[acp] + Malonyl-[acyl-carrier protein] => 3-Oxohexanoyl-[acp]. Butyryl-[acp] + Malonyl-[acyl-carrier protein] <=> 3-Oxohexanoyl-[acp] + CO2 + Acyl-carrier protein (R04952, EC 2.3.1.179). Catalysed by 3-oxoacyl-[acyl-carrier-protein] synthase II: fabF.
  Hexanoyl-[acp] + Malonyl-[acyl-carrier protein] => 3-Oxooctanoyl-[acp]. Hexanoyl-[acp] + Malonyl-[acyl-carrier protein] <=> 3-Oxooctanoyl-[acp] + CO2 + Acyl-carrier protein (R04957, EC 2.3.1.179). Catalysed by 3-oxoacyl-[acyl-carrier-protein] synthase II: fabF.
  Octanoyl-[acp] + Malonyl-[acyl-carrier protein] => 3-Oxodecanoyl-[acp]. Octanoyl-[acp] + Malonyl-[acyl-carrier protein] <=> 3-Oxodecanoyl-[acp] + CO2 + Acyl-carrier protein (R04960, EC 2.3.1.179). Catalysed by 3-oxoacyl-[acyl-carrier-protein] synthase II: fabF.
  Decanoyl-[acp] + Malonyl-[acyl-carrier protein] => 3-Oxododecanoyl-[acp]. Decanoyl-[acp] + Malonyl-[acyl-carrier protein] <=> 3-Oxododecanoyl-[acp] + CO2 + Acyl-carrier protein (R04963, EC 2.3.1.179). Catalysed by 3-oxoacyl-[acyl-carrier-protein] synthase II: fabF.
  Dodecanoyl-[acyl-carrier protein] + Malonyl-[acyl-carrier protein] => 3-Oxotetradecanoyl-[acp]. Dodecanoyl-[acyl-carrier protein] + Malonyl-[acyl-carrier protein] <=> 3-Oxotetradecanoyl-[acp] + CO2 + Acyl-carrier protein (R04726, EC 2.3.1.179). Catalysed by 3-oxoacyl-[acyl-carrier-protein] synthase II: fabF.
  Tetradecanoyl-[acp] + Malonyl-[acyl-carrier protein] => 3-Oxohexadecanoyl-[acp]. Tetradecanoyl-[acp] + Malonyl-[acyl-carrier protein] <=> 3-Oxohexadecanoyl-[acp] + CO2 + Acyl-carrier protein (R04968, EC 2.3.1.179). Catalysed by 3-oxoacyl-[acyl-carrier-protein] synthase II: fabF.
  Acyl-[acyl-carrier protein] + Malonyl-[acyl-carrier protein] => 3-Oxoacyl-[acyl-carrier protein]. Acyl-[acyl-carrier protein] + Malonyl-[acyl-carrier protein] <=> 3-Oxoacyl-[acyl-carrier protein] + CO2 + Acyl-carrier protein (R02768, EC 2.3.1.179). Catalysed by 3-oxoacyl-[acyl-carrier-protein] synthase II: fabF.
  Hexadecanoyl-[acp] + Malonyl-[acyl-carrier protein] => 3-Oxostearoyl-[acp]. Hexadecanoyl-[acp] + Malonyl-[acyl-carrier protein] <=> 3-Oxostearoyl-[acp] + Acyl-carrier protein + CO2 (R07762, EC 2.3.1.179). Catalysed by 3-oxoacyl-[acyl-carrier-protein] synthase II: fabF.

Other genes on the map:
  acpP (SMGWSS_016): acyl carrier protein [K02078]
